One subsystem of Klebsiella_oxytoca_Metacyc (JunGeng/Microbiota-D3), a genome-scale metabolic model of Klebsiella oxytoca: 4 reactions and 11 genes.

1. valine transaminase;L-valine:2-oxoglutarate aminotransferase;branched chain amino acid transaminase, EC 2.6.1.42
   2-oxoglutarate + L-valine <-> 3-methyl-2-oxobutanoate + L-glutamate  (system)
   Genes: WP_004097473.1

2. pyruvate:pyruvate acetaldehydetransferase (decarboxylating);alpha-acetolactate synthase;(S)-2-acetolactate synthase, EC 2.2.1.6
   H+ + 2 pyruvate -> (S)-2-acetolactate + CO2  (system)
   Genes: WP_004097471.1 or WP_004098573.1 or WP_004855635.1 or WP_025106489.1 or WP_025108420.1 or WP_047722794.1 or WP_047722929.1 or WP_047723698.1

3. (R)-2,3-dihydroxy-3-methylbutanoate isomeroreductase;(2R)-2,3-dihydroxy-3-methylbutanoate:NADP+ oxidoreductase (isomerizing), EC 1.1.1.86
   (S)-2-acetolactate + NADPH + H+ -> (2R)-2,3-dihydroxy-3-methylbutanoate + NADP+  (system)
   Genes: WP_003018001.1

4. 2,3-dihydroxy-isovalerate dehydratase;(R)-2,3-dihydroxy-3-methylbutanoate dehydratase, EC 4.2.1.9
   (2R)-2,3-dihydroxy-3-methylbutanoate -> 3-methyl-2-oxobutanoate + H2O  (system)
   Genes: WP_004097475.1

Subsystem: L-valine biosynthesis